output_orthofinder_from_UTI89 (PaulineGHG/aucomana): pentose phosphate pathway (partial)
Organism: an organism or community that the file does not name
3 reactions and 3 genes.

1. D-ribulose-5-phosphate 3-epimerase (RIBULP3EPIM-RXN)
   D-ribulose 5-phosphate <-> D-xylulose 5-phosphate  (cytosol)
   Genes: ECIAI1_3524

2. transketolase II (1TRANSKETO-RXN)
   D-sedoheptulose 7-phosphate + D-glyceraldehyde 3-phosphate <-> D-ribose 5-phosphate + D-xylulose 5-phosphate  (cytosol)
   Genes: (ECIAI1_2513) or (ECIAI1_2513) or (ECIAI1_3060)

3. transketolase II (2TRANSKETO-RXN)
   D-erythrose 4-phosphate + D-xylulose 5-phosphate <-> β-D-fructofuranose 6-phosphate + D-glyceraldehyde 3-phosphate  (cytosol)
   Genes: (ECIAI1_2513) or (ECIAI1_2513) or (ECIAI1_3060)

Genes: ECIAI1_2513, ECIAI1_3060, ECIAI1_3524